KBase model GCF_001685465.1: Inorganic Ion Transport and Metabolism
Organism: Vibrio scophthalmi
7 reactions and 18 genes.
The model file names no subsystems; reactions are grouped by the subsystem or pathway that their identifiers have in BiGG, VMH, KEGG or MetaCyc, so a group may be only a fragment of its pathway.

- H2O [cytosol] + ATP [cytosol] + Cd2+ [cytosol] => ADP [cytosol] + Phosphate [cytosol] + H+ [cytosol] + Cd2+ [extracellular space]. Cadmium-translocating P-type ATPase (EC 3.6.3.3, 3.6.3.46, 3.A.3.-.-), encoded by VSVS12_RS05315 and VSVS12_RS04755 and VSVS12_RS04875.
- H2O [cytosol] + ATP [cytosol] + Fe2+ [extracellular space] => ADP [cytosol] + Phosphate [cytosol] + H+ [cytosol] + Fe2+ [cytosol]. iron (II) transport via ABC system, encoded by VSVS12_RS11155.
- H2O [cytosol] + ATP [cytosol] + Phosphate [extracellular space] <=> ADP [cytosol] + 2 Phosphate [cytosol] + H+ [cytosol]. phosphate-transporting ATPase (EC 3.6.3.27, 3.A.1.7.-, 7.3.2.1), encoded by VSVS12_RS20210 and VSVS12_RS20605 and VSVS12_RS12215 and VSVS12_RS12205 and VSVS12_RS12195 and VSVS12_RS12200 and VSVS12_RS20205 and VSVS12_RS20200 and VSVS12_RS20195.
- H2O [cytosol] + ATP [cytosol] + Zn2+ [extracellular space] => ADP [cytosol] + Phosphate [cytosol] + Zn2+ [cytosol] + H+ [cytosol]. zinc transport via ABC system (EC 3.A.1.15.-, 7.2.2.s), encoded by VSVS12_RS11170 and VSVS12_RS11175 and VSVS12_RS11180 and VSVS12_RS16610.
- H2O [cytosol] + ATP [cytosol] + Sulfate [extracellular space] => ADP [cytosol] + Phosphate [cytosol] + Sulfate [cytosol] + H+ [cytosol]. sulfate-transporting ATPase (EC 3.6.3.25), encoded by VSVS12_RS04630.
- H2O [cytosol] + ATP [cytosol] + fe3 [extracellular space] => ADP [cytosol] + Phosphate [cytosol] + H+ [cytosol] + fe3 [cytosol]. ATP phosphohydrolase (ferric-ion-transporting) (EC 3.6.3.30, 7.2.2.e), no gene assigned.
- H2O [cytosol] + ATP [cytosol] + Hg2+ [cytosol] => ADP [cytosol] + Phosphate [cytosol] + H+ [cytosol] + Hg2+ [extracellular space]. Mercury (Hg+2) ABC transporter, encoded by VSVS12_RS05315 and VSVS12_RS04755 and VSVS12_RS04875.

Genes: VSVS12_RS05315, VSVS12_RS04755, VSVS12_RS04875, VSVS12_RS11155, VSVS12_RS20210, VSVS12_RS20605, VSVS12_RS12215, VSVS12_RS12205, VSVS12_RS12195, VSVS12_RS12200, VSVS12_RS20205, VSVS12_RS20200, VSVS12_RS20195, VSVS12_RS11170, VSVS12_RS11175, VSVS12_RS11180, VSVS12_RS16610, VSVS12_RS04630